Generated by homology with MetaCyc database (JunGeng/Microbiota-D3): reductive TCA cycle II
Organism: Hoylesella buccalis ATCC 35310
5 reactions and 9 genes.

1. fumarase;fumarate hydratase;fumarase C;fumarase A;fumarase B, EC 4.2.1.2
   (S)-malate <=> fumarate + H2O  (system)
   Genes: WP_004348888.1

2. 2-oxoglutarate synthase;2-oxoglutarate:acceptor oxidoreductase;2-oxoglutarate:ferredoxin oxidoreductase, EC 1.2.7.3
   2-oxoglutarate + CoA + 2 Oxidized-ferredoxins <=> CO2 + H+ + 2 Reduced-ferredoxins + succinyl-CoA  (system)
   Genes: WP_004347560.1 or WP_004347561.1 or WP_004348378.1 or WP_004348380.1

3. pyruvate synthase;pyruvate:ferredoxin oxidoreductase;pyruvate ferredoxin oxidoreductase;pyruvate-ferredoxin oxidoreductase, EC 1.2.7.1
   CoA + 2 Oxidized-ferredoxins + pyruvate <=> acetyl-CoA + CO2 + H+ + 2 Reduced-ferredoxins  (system)
   Genes: WP_004349530.1

4. succinyl-CoA synthetase (ADP-forming);succinate-CoA ligase;Succinyl-CoA ligase;succinyl-CoA ligase, EC 6.2.1.5
   ATP + CoA + succinate <=> ADP + phosphate + succinyl-CoA  (system)
   Genes: WP_004350736.1 or WP_004350737.1

5. malate dehydrogenase;malate dehydrogenase (NAD-linked);malate dehydrogenase (NAD), EC 1.1.1.37
   (S)-malate + NAD+ <=> NADH + oxaloacetate + H+  (system)
   Genes: NQ518_RS11795 [WP_004350074.1]

Genes: WP_004348888.1, WP_004347560.1, WP_004347561.1, WP_004348378.1, WP_004348380.1, WP_004349530.1, WP_004350736.1, WP_004350737.1, NQ518_RS11795